A KEGG organism pathway
Organism: Geothrix sp. L227-G1 (Prokaryotes > Bacteria > Acidobacteriota > Geothrix)
Derived from the reference map by orthology, which does not show that the pathway is active here.
Only part of this genome's gene assignments is listed here.

[Reaction sequence 1 (genes listed for only part of it)]
(1) D-Glyceraldehyde 3-phosphate + Pyruvate <=> 1-Deoxy-D-xylulose 5-phosphate. Pyruvate + D-Glyceraldehyde 3-phosphate <=> 1-Deoxy-D-xylulose 5-phosphate + CO2 (R05636, EC 2.2.1.7). Catalysed by 1-deoxy-D-xylulose-5-phosphate synthase: dxs (QOZ81_000454).
(2) 1-Deoxy-D-xylulose 5-phosphate => 2-C-Methyl-D-erythritol 4-phosphate. 2-C-Methyl-D-erythritol 4-phosphate + NADP+ <=> 1-Deoxy-D-xylulose 5-phosphate + NADPH + H+ (R05688, EC 1.1.1.267). Catalysed by 1-deoxy-D-xylulose-5-phosphate reductoisomerase: dxr (QOZ81_003285).
(3) 2-C-Methyl-D-erythritol 4-phosphate => 4-(Cytidine 5'-diphospho)-2-C-methyl-D-erythritol. 2-C-Methyl-D-erythritol 4-phosphate + CTP <=> 4-(Cytidine 5'-diphospho)-2-C-methyl-D-erythritol + Diphosphate (R05633, EC 2.7.7.60). Catalysed by 2-C-methyl-D-erythritol 4-phosphate cytidylyltransferase: ispD (QOZ81_001903).
(4) 4-(Cytidine 5'-diphospho)-2-C-methyl-D-erythritol => 2-Phospho-4-(cytidine 5'-diphospho)-2-C-methyl-D-erythritol. Reaction R05634.
(5) 2-Phospho-4-(cytidine 5'-diphospho)-2-C-methyl-D-erythritol => 2-C-Methyl-D-erythritol 2,4-cyclodiphosphate. 2-Phospho-4-(cytidine 5'-diphospho)-2-C-methyl-D-erythritol <=> 2-C-Methyl-D-erythritol 2,4-cyclodiphosphate + CMP (R05637, EC 4.6.1.12). Catalysed by 2-C-methyl-D-erythritol 2,4-cyclodiphosphate synthase: ispF (QOZ81_001577).
(6) 2-C-Methyl-D-erythritol 2,4-cyclodiphosphate => 1-Hydroxy-2-methyl-2-butenyl 4-diphosphate. 2-C-Methyl-D-erythritol 2,4-cyclodiphosphate + 2 Reduced ferredoxin <=> 1-Hydroxy-2-methyl-2-butenyl 4-diphosphate + H2O + 2 Oxidized ferredoxin (R08689, EC 1.17.7.1). Catalysed by (E)-4-hydroxy-3-methylbut-2-enyl-diphosphate synthase: ispG (QOZ81_000731). Alternatively: 1-Hydroxy-2-methyl-2-butenyl 4-diphosphate + H2O + Oxidized flavodoxin <=> 2-C-Methyl-D-erythritol 2,4-cyclodiphosphate + Reduced flavodoxin (R10859, EC 1.17.7.3). Catalysed by (E)-4-hydroxy-3-methylbut-2-enyl-diphosphate synthase: ispG.
(7) 1-Hydroxy-2-methyl-2-butenyl 4-diphosphate => Isopentenyl diphosphate. Reaction R05884.
(8) Isopentenyl diphosphate <=> Dimethylallyl diphosphate. Reaction R01123.

[Further reactions]
Acetyl-CoA <=> Acetoacetyl-CoA. 2 Acetyl-CoA <=> CoA + Acetoacetyl-CoA (R00238, EC 2.3.1.9). Catalysed by acetyl-CoA C-acetyltransferase: QOZ81_001379.
trans,trans-Farnesyl diphosphate => di-trans,poly-cis-Undecaprenyl diphosphate. trans,trans-Farnesyl diphosphate + 8 Isopentenyl diphosphate <=> di-trans,poly-cis-Undecaprenyl diphosphate + 8 Diphosphate (R06447, EC 2.5.1.31). Catalysed by undecaprenyl diphosphate synthase: uppS (QOZ81_003283).

Name of this pathway: Terpenoid backbone biosynthesis - Geothrix sp. L227-G1
KEGG pathway get00900
Class: Metabolism > Metabolism of terpenoids and polyketides
